AGORA2 Salmonella enterica subsp enterica serovar Enteritidis str 648904 3 6: Tyrosine metabolism
Organism: Salmonella enterica subsp enterica serovar Enteritidis str 648904 3 6
23 reactions and 36 genes.

1. 3, 4-Dihydroxyphenylethyleneglycol:NAD+ Oxidoreductase, EC 1.1.1.1
   3,4-Dihydroxymandelaldehyde + H+ + NADH <=> 3,4-Dihydroxyphenylethyleneglycol + NAD+  (cytosol)
   Genes: WP_000864924.1 or WP_000152558.1 or SEEE0436_RS36825 or SEEE0436_RS26130 or SEEE0436_RS39455 or WP_000645184.1
   Rhea 31150; KEGG R04880; MetaNetX MNXR94833

2. 3-Hydroxyphenylacetate,NADH:oxygen oxidoreductase (3-hydroxylating), EC 1.14.13.3
   3-Hydroxyphenylacetate + H+ + NADH + O2 => (3,4-dihydroxyphenyl)acetate + H2O + NAD+  (cytosol)
   Genes: SEEE0436_RS35680
   MetaNetX MNXR15304

3. 3,4-dihydroxyphenylacetate 2,3-dioxygenase, EC 1.13.11.15
   (3,4-dihydroxyphenyl)acetate + O2 => 5-Carboxymethyl-2-hydroxymuconate semialdehyde + H+  (cytosol)
   Genes: (WP_000516978.1 or SEEE0436_RS35700) or (WP_000516978.1 or SEEE0436_RS35700)
   MetaNetX MNXR56777

4. 4 carboxy 2 hydroxymuconate 6 semialdehyde dehydrogenase, EC 1.1.1.312
   5-Carboxymethyl-2-hydroxymuconate semialdehyde + H2O + NAD+ => 5-Carboxymethyl-2-hydroxymuconate + 2 H+ + NADH  (cytosol)
   Genes: SEEE0436_RS35695 or WP_000723529.1
   MetaNetX MNXR56603

5. 5 carboxymethyl 2 hydroxymuconate delta isomerase, EC 5.3.3.10
   5-Carboxymethyl-2-hydroxymuconate <=> 5-Carboxy-2-oxohept-3-enedioate  (cytosol)
   Genes: SEEE0436_RS35705
   MetaNetX MNXR81415

6. 5 carboxy 2 oxohept 3 enedioate decarboxylation, EC 4.1.1.68
   5-Carboxy-2-oxohept-3-enedioate + H+ => 2-Hydroxyhepta-2-4-dienedioate + CO2  (cytosol)
   Genes: SEEE0436_RS35690
   MetaNetX MNXR85217

7. 2-hydroxyhepta-2,4-diene-1,7-dioate isomerase, EC 4.1.1.68
   2-Hydroxyhepta-2-4-dienedioate <=> 2-Oxohept-3-ene-1,7-dioate  (cytosol)
   Genes: WP_000679210.1 or SEEE0436_RS35690
   MetaNetX MNXR85184

8. 2-oxo-hept-3-ene-1,7-dioate hydratase, EC 4.2.1.-
   2-Oxohept-3-ene-1,7-dioate + H2O => 2,4-Dihydroxyhept-2-enedioate  (cytosol)
   Genes: SEEE0436_RS35710 or WP_000884796.1
   MetaNetX MNXR83522

9. 2,4-dihydroxyhept-2-ene-1,7-dioic acid aldolase, EC 4.1.2.52
   2,4-Dihydroxyhept-2-enedioate => Pyruvate + Succinic semialdehyde  (cytosol)
   Genes: SEEE0436_RS35715
   MetaNetX MNXR59271

10. 4- (2-Aminoethyl)-1, 2-Benzenediol:Oxygen Oxidoreductase (Deaminating) (Flavin-Containing), EC 1.4.3.21, 1.4.3.4, 1.4.9.2, 1.4.99.4
   Dopamine + H2O + O2 => 3,4-Dihydroxyphenylacetaldehyde + Hydrogen peroxide + Ammonium  (cytosol)
   Genes: WP_001094307.1
   Rhea 27949; KEGG R04300; MetaNetX MNXR94989

11. Gentisate:oxygen 1,2-oxidoreductase (decyclizing)
   2,5-dihydroxybenzoate + O2 <=> H+ + Maleylpyruvate  (cytosol)
   Genes: SEEE0436_RS28695 or WP_000273022.1

12. 3-Maleylpyruvate cis-trans-isomerase
   Maleylpyruvate <=> 3-Fumarylpyruvate  (cytosol)
   Genes: WP_000969434.1 or WP_000861341.1

13. Arogenate dehydrogenase (NAD+), EC 1.3.1.43
   L-Arogenate + NAD+ <=> CO2 + NADH + L-tyrosine  (cytosol)
   Genes: 984227.3.4034_10_23.peg
   MetaNetX MNXR7251

14. 2-iminoacetate synthase
   S-Adenosyl-L-methionine + NADPH + L-tyrosine <=> 5-Deoxyadenosine + H+ + Iminoglycine + L-methionine + NADP+ + p-Cresol  (cytosol)
   Genes: 984227.3.2110.peg

15. Tyrosine Transaminase, EC 2.6.1.1, 2.6.1.5, 2.6.1.57, 2.6.1.9
   2-Oxoglutarate + L-tyrosine <=> 3-(4-hydroxyphenyl)pyruvate + L-glutamate  (cytosol)
   Genes: 984227.3.1511_21.peg or 984227.3.2201_21.peg or 984227.3.2202_21.peg or 984227.3.2637_16.peg or 984227.3.3144_21.peg or 984227.3.4357_21.peg or 984227.3.4623_20.peg or 984227.3.936_21.peg
   KEGG R00734; MetaNetX MNXR105000

16. 4-Hydroxyphenylpyruvate:oxygen oxidoreductase (decarboxylating)
   2 3-(4-hydroxyphenyl)pyruvate + O2 => 2 4-hydroxyphenylacetate + 2 CO2  (cytosol)
   Genes: WP_000815308.1

17. 4-hydroxyphenylacetate,nadh[c]:oxygen oxidoreductase (3-hydroxylating), EC 1.14.13.3
   4-hydroxyphenylacetate + H+ + NADH + O2 => (3,4-dihydroxyphenyl)acetate + H2O + NAD+  (cytosol)
   Genes: SEEE0436_RS35680
   MetaNetX MNXR72011

18. Methylamine Oxidase, EC 1.4.3.6
   H2O + methylammonium + O2 => formaldehyde + Hydrogen peroxide + Ammonium  (cytosol)
   Genes: WP_001094307.1
   MetaNetX MNXR101406

19. prephenate dehydrogenase, EC 1.3.1.12
   NAD+ + Prephenate => 3-(4-hydroxyphenyl)pyruvate + CO2 + NADH  (cytosol)
   Genes: 984227.3.4034_10_23.peg
   MetaNetX MNXR4402

20. PrephenateNADP+ oxidoreductase(decarboxylating), EC 1.3.1.13
   NADP+ + Prephenate => 3-(4-hydroxyphenyl)pyruvate + CO2 + NADPH  (cytosol)
   Genes: SEEE0436_RS44425
   MetaNetX MNXR4403

21. ATP:[protein]-L-tyrosine O-phosphotransferase (receptor-type)
   ATP + H+ + Protein tyrosine <=> Protein Tyrosine Phosphate + ADP  (cytosol)
   Genes: WP_001145332.1

22. Catechol O-Methyltransferase, EC 2.1.1.6
   S-Adenosyl-L-methionine + Tyramine => N-methyltyraminium + S-Adenosyl-L-homocysteine + H+  (cytosol)
   Genes: SEEE0436_RS47205
   MetaNetX MNXR7608

23. Tyramine:Oxygen Oxidoreductase (Deaminating) (Flavin-Containing) (Cytosol), EC 1.4.3.21, 1.4.3.4, 1.4.9.2, 1.4.99.4
   H2O + O2 + Tyramine => (4-hydroxyphenyl)acetaldehyde + Hydrogen peroxide + Ammonium  (cytosol)
   Genes: WP_001094307.1
   KEGG R02382; MetaNetX MNXR104996

Genes: 984227.3.2110.peg, WP_000864924.1, WP_000152558.1, SEEE0436_RS36825, SEEE0436_RS26130, SEEE0436_RS39455, WP_000645184.1, WP_000815308.1, SEEE0436_RS35680, WP_001094307.1, SEEE0436_RS35695, WP_000723529.1, SEEE0436_RS35690, SEEE0436_RS35705, SEEE0436_RS35715, WP_000516978.1, SEEE0436_RS35700, SEEE0436_RS28695, WP_000273022.1, WP_000679210.1, 984227.3.4034_10_23.peg, WP_000969434.1, WP_000861341.1, SEEE0436_RS35710, WP_000884796.1, SEEE0436_RS44425, WP_001145332.1, SEEE0436_RS47205, 984227.3.1511_21.peg, 984227.3.2201_21.peg, 984227.3.2202_21.peg, 984227.3.2637_16.peg, 984227.3.3144_21.peg, 984227.3.4357_21.peg, 984227.3.4623_20.peg, 984227.3.936_21.peg